One subsystem of Path2Models BMID000000142804, a genome-scale metabolic model of Enterococcus sp. 7L76: 11 reactions and 7 genes.
The model assigns no subsystems; reactions are grouped by the KEGG pathway of their KEGG reaction, so a group may be only a fragment of its pathway. Arrows are two-way because the pipeline did not curate directions.

1. Phosphoenolpyruvate:D-erythrose-4-phosphate C-(1-carboxyvinyl)transferase (phosphate hydrolysing, 2-carboxy-2-oxoethyl-forming), EC 2.5.1.54, 4.1.2.15
   H2O + D-erythrose 4-phosphate(2-) + phosphoenolpyruvate ⇌ 7-phospho-2-dehydro-3-deoxy-D-arabino-heptonate + phosphate  (intracellular)
   Genes: ENT_09520

2. 2-Dehydro-3-deoxy-D-arabino-heptonate 7-phosphate phosphate-lyase (cyclyzing), EC 4.2.3.4, 4.6.1.3
   (-)-3-dehydroquinate + phosphate ⇌ 7-phospho-2-dehydro-3-deoxy-D-arabino-heptonate  (intracellular)
   Genes: ENT_09530

3. 5-O-(1-Carboxyvinyl)-3-phosphoshikimate phosphate-lyase (chorismate-forming), EC 4.2.3.5
   chorismate(2-) + phosphate ⇌ 5-O-(1-carboxylatovinyl)-3-phosphonatoshikimate  (intracellular)
   Genes: ENT_09540

4. L-arogenate hydro-lyase (decarboxylating; L-phenylalanine-forming), EC 4.2.1.51, 4.2.1.91
   H(+) + L-arogenate(1-) ⇌ CO(2) + H2O + L-phenylalanine  (intracellular)
   Genes: ENT_09580

5. prephenate hydro-lyase (decarboxylating; phenylpyruvate-forming), EC 1.3.1.12, 4.2.1.51, 4.2.1.91
   H(+) + prephenate ⇌ CO(2) + H2O + keto-phenylpyruvate  (intracellular)
   Genes: ENT_09580

6. Prephenate:NAD+ oxidoreductase(decarboxylating), EC 1.3.1.12, 1.3.1.43, 1.3.1.52
   prephenate + NAD(+) ⇌ NADH(2-) + CO(2) + 3-(4-hydroxyphenyl)pyruvate  (intracellular)
   Genes: ENT_09550

7. Prephenate:NADP+ oxidoreductase(decarboxylating), EC 1.3.1.13, 1.3.1.43
   CO(2) + 3-(4-hydroxyphenyl)pyruvate + NADPH ⇌ NADP(+) + prephenate  (intracellular)
   Genes: ENT_09550

8. Shikimate:NADP+ 3-oxidoreductase, EC 1.1.1.25, 1.1.1.282
   H(+) + NADPH + 3-Dehydroshikimate ⇌ NADP(+) + shikimate  (intracellular)
   Genes: ENT_09510

9. ATP:shikimate 3-phosphotransferase, EC 2.7.1.71
   H(+) + 3-phosphoshikimate + ADP ⇌ ATP + shikimate  (intracellular)
   Genes: ENT_09570

10. Shikimate:pyrroloquinoline-quinone 3-oxidoreductase, EC 1.1.5.8, 1.1.99.25
   3-Dehydroshikimate + pyrroloquinoline quinol(3-) ⇌ pyrroloquinoline quinone + shikimate  (intracellular)
   Genes: ENT_09510

11. shikimate:NAD+ 3-oxidoreductase, EC 1.1.1.-, 1.1.1.25, 1.1.1.282
   H(+) + NADH(2-) + 3-Dehydroshikimate ⇌ shikimate + NAD(+)  (intracellular)
   Genes: ENT_09510

Genes: ENT_09520, ENT_09540, ENT_09580, ENT_09550, ENT_09570, ENT_09510, ENT_09530

Subsystem: Phenylalanine, tyrosine and tryptophan biosynthesis